Block_7_Print_Model (tkn-tub/bioelectrodynamics): genome-scale metabolic model of Homo sapiens
File Block_7_Print_Model.mat in the GitHub repository tkn-tub/bioelectrodynamics.

The model has 5179 reactions, 3153 metabolites and 1055 genes. Metabolites by compartment: cytoplasm 1326, extracellular 742, mitochondrion 495, endoplasmic_reticulum 318, peroxisome 134, nucleus 60, lysosome 59, Golgi 18, unknownCompartment4 1.
The model file names no subsystems; reactions are grouped by the subsystem or pathway that their identifiers have in BiGG, VMH, KEGG or MetaCyc, so a group may be only a fragment of its pathway.

Subsystems (reactions, genes):
- Transport, extracellular: 1078, 91
- Exchange and demand reactions: 858, 0
- Fatty acid oxidation: 518, 65
- Drug metabolism: 283, 15
- Transport, Mitochondrial: 233, 30
- Fatty acid synthesis: 187, 50
- Reactions with no subsystem: 175, 157
- Cholesterol metabolism: 144, 21
- Transport, Endoplasmic Reticular: 93, 3
- Transport, Peroxisomal: 93, 6
- Transport: 85, 50
- Carnitine shuttle: 85, 6
- Glycerophospholipid metabolism: 85, 88
- EICOSANOID METABOLISM: 60, 13
- Nucleotides: 59, 25
- Nucleotide Salvage Pathway: 57, 63
- Inositol phosphate metabolism: 55, 85
- Transport, Lysosomal: 50, 22
- Transport, Nuclear: 41, 0
- Valine, leucine, and isoleucine metabolism: 39, 40
- Intracellular demand: 36, 0
- VITAMIN A METABOLISM: 35, 20
- Tyrosine metabolism: 34, 15
- Sphingolipid metabolism: 33, 46
- Glycolysis / Gluconeogenesis: 26, 53
- Fatty acid activation: 25, 8
- Alternate Carbon Metabolism: 22, 43
- Bile acid synthesis: 22, 20
- Arachidonic acid metabolism: 20, 13
- Pentose phosphate pathway: 20, 12
- Cofactor and Prosthetic Group Biosynthesis: 18, 15
- Tryptophan metabolism: 18, 20
- Fatty acid oxidation, peroxisome: 17, 4
- Pyruvate metabolism: 17, 32
- Arginine and proline metabolism: 16, 13
- Keratan sulfate degradation: 16, 8
- Transport, Golgi Apparatus: 16, 3
- Citric Acid Cycle: 15, 24
- Fatty Acid Metabolism: 15, 23
- Lysine metabolism: 15, 30
- Fatty acid elongation: 14, 6
- Purine catabolism: 14, 17
- Methionine and cysteine metabolism: 13, 13
- Purine metabolism: 13, 7
- Purine and Pyrimidine Biosynthesis: 13, 13
- Propanoate metabolism: 12, 44
- Aminosugar metabolism: 11, 10
- Fructose and mannose metabolism: 11, 14
- NAD Metabolism: 11, 13
- Phenylalanine metabolism: 11, 5
- Pyrimidine catabolism: 11, 7
- Glycosphingolipid metabolism: 10, 5
- Cysteine Metabolism: 10, 6
- N-Glycan biosynthesis: 10, 1
- R Group Synthesis: 10, 0
- Starch and sucrose metabolism: 10, 12
- ANDROGEN AND ESTROGEN SYNTHESIS AND METABOLISM: 9, 5
- Pentose and glucuronate interconversions: 9, 4
- Steroid Metabolism: 9, 11
- C5-Branched dibasic acid metabolism: 8, 3
- Ascorbate and aldarate metabolism: 8, 2
- beta-Alanine metabolism: 7, 16
- Galactose metabolism: 7, 11
- Glutamate metabolism: 7, 8
- Glutathione metabolism: 7, 12
- LINOLEATE METABOLISM: 7, 1
- Oxidative Phosphorylation: 7, 44
- PHOSPHATIDYLINOSITOL PHOSPHATE METABOLISM: 7, 6
- Alanine and Aspartate Metabolism: 6, 5
- COA SYNTHESIS: 6, 7
- Glyoxylate and dicarboxylate metabolism: 6, 13
- Heme synthesis: 6, 1
- Pyrimidine synthesis: 6, 4
- ROS Detoxification: 6, 3
- Folate Metabolism: 5, 15
- Histidine metabolism: 5, 3
- Pyrimidine metabolism: 5, 4
- Thiamine metabolism: 5, 2
- Triacylglycerol Synthesis: 5, 14
- Ubiquinone Biosynthesis: 5, 0
- UREA CYCLE: 5, 0
- VITAMIN E METABOLISM: 5, 0
- Steroid biosynthesis: 4, 5
- Glycine and Serine Metabolism: 4, 4
- Leukotriene metabolism: 4, 14
- N-glycan metabolism: 4, 4
- Nucleotide interconversion: 4, 7
- Methylglyoxal Metabolism: 4, 6
- TETRAHYDROBIOPTERIN METABOLISM: 4, 1
- Urea cycle/amino group metabolism: 4, 3
- Vitamin B6 metabolism: 4, 1
- Vitamin D: 4, 0
- Cell Envelope Biosynthesis: 3, 7
- Butanoate metabolism: 3, 9
- CoA Catabolism: 3, 7
- Glycine, serine, alanine, and threonine metabolism: 3, 0
- Glycine, serine and threonine metabolism: 3, 2
- Heme Degradation: 3, 4
- Heme Biosynthesis: 3, 2
- Methionine Metabolism: 3, 4
- Tyrosine, Tryptophan, and Phenylalanine Metabolism: 3, 3
- Purine synthesis: 3, 1
- Taurine and hypotaurine metabolism: 3, 0
- Transport of unknown mechanism: 3, 0
- Transport, mitochondria: 3, 0
- Transport, Glycosomal: 3, 0
- Biotin metabolism: 2, 1
- Exchange/demand reaction: 2, 0
- Hippurate metabolism: 2, 0
- Nucleotide Metabolism: 2, 3
- Tetrahydrobiopterin: 2, 1
- VITAMIN D METABOLISM: 2, 0
- Aminosugars metabolism: 1, 1
- Bile Acid Biosynthesis: 1, 1
- CYP Metabolism: 1, 3
- D-Alanine metabolism: 1, 2
- Intracellular source/sink: 1, 0
- Threonine and Lysine Metabolism: 1, 1
- Glyoxylate Metabolism: 1, 1
- One carbon pool by folate: 1, 0
- Redox Metabolism: 1, 2
- O-glycan metabolism: 1, 0
- Anaplerotic Reactions: 1, 2
- Protein formation: 1, 0
- IMP Biosynthesis: 1, 1
- Pyrimidine Biosynthesis: 1, 1
- Secondary transporters: 1, 0
- Alternate Carbon and Nitrogen source, Dipeptide Metabolism: 1, 1
- Membrane Lipid Metabolism: 1, 1
- Vitamin B2 metabolism: 1, 0
- Vitamin C metabolism: 1, 0

Biomass reaction Biomass Reaction: 0.39656 L-Alanine + 0.011499 Lysophosphatidic Acid + 0.048664 Adenosine Monophosphate + 0.32572 L-Arginine + 0.21541 L-Asparagine + 0.28276 L-Aspartate + 25.1735 Adenosine Triphosphate + 0.020931 Cholesterol + 0.042373 Cytidine 5'-Monophosphate + 0.12715 L-Cysteine + 0.0036682 Diglyceride + 0.021495 Deoxyadenosine Monophosphate + 0.014937 Deoxycytidylic Acid + 0.014937 Dgmp + 0.021495 Deoxythymidine-5'-Phosphate + 0.52803 D-Glucose 6-Phosphate + 0.28044 L-Glutamine + 0.42443 L-Glutamate + 0.36695 Glycine + 0.043711 Guanosine-5'-Monophosphate + 25.1735 Water + 0.0048508 Hexadecanoate (N-C16:0) + 0.0012223 Hexadecenoate (N-C16:1) + 0.15386 L-Histidine + 0.25953 L-Isoleucine + 0.58061 L-Leucine + 0.35185 L-Lysine + 0.12657 L-Methionine + 0.0047367 Octadecanoate (N-C18:0) + 0.0038531 Octadecenoate (N-C18:1) + 0.0037417 1-Phosphatidyl-1D-Myo-Inositol + 0.031527 Phosphatidylcholine + 0.021107 Phosphatidylethanolamine + 0.008918 Phosphatidylglycerol + 0.21425 L-Phenylalanine + 0.34663 L-Proline + 0.0010247 Phosphatidylserine + 0.47668 L-Serine + 0.0070497 Sphingomyelin + 0.0027424 Triglyceride + 0.30366 L-Threonine + 0.069674 L-Tryptophan + 0.0013616 Tetradecanoic Acid + 0.15619 L-Tyrosine + 0.046025 Uridine-5'-Monophosphate + 0.34721 L-Valine => 25.1735 Adenosine Diphosphate + 25.1735 Proton + 25.1735 Orthophosphate